Steroid hormone biosynthesis in Phocaeicola vulgatus
Subsystem of 821.4651 (emmamglass/PATHGENN), a genome-scale metabolic model of Phocaeicola vulgatus. It holds 3 reactions and 3 genes.
The model file names no subsystems; reactions are grouped by the subsystem or pathway that their identifiers have in BiGG, VMH, KEGG or MetaCyc, so a group may be only a fragment of its pathway.
Gene identifiers with a prefix, such as bvu:BVU_1964, appear to be sequence matches in KEGG and can belong to other species.

- 5alpha-Pregnane-3,20-dione + NADP <=> Progesterone + NADPH + H+ in the cytosol. 5alpha-pregnane-3,20-dione:NADP+ 5-oxidoreductase (EC 1.3.1.22, 1.3.1.30), encoded by bvu:BVU_1964.
- DOC + NADPH + H+ <=> Allopregnane-21-ol-3,20-dione + NADP in the cytosol. 5alpha-Dihydrodeoxycorticosterone:NADP+ 5-oxidoreductase (EC 1.3.1.30), encoded by bvu:BVU_1964.
- Estrone 3-sulfate + H2O => Estrone + Sulfate + H+ in the cytosol. Estrone 3-sulfate sulfohydrolase (EC 3.1.6.1, 3.1.6.2), encoded by phl:KKY_3091 or bvu:BVU_3788.